1298595.6 (emmamglass/ProbioticsAndWomensHealth): Aminobenzoate degradation
Organism: Veillonella rogosae JCM 15642
4 reactions and 6 genes.
The model file names no subsystems; reactions are grouped by the subsystem or pathway that their identifiers have in BiGG, VMH, KEGG or MetaCyc, so a group may be only a fragment of its pathway.
The model names genes by KEGG entries, such as bhm:D558_0941. These are probably homologs, not this organism's own genes.

reaction | equation | compartment | EC | gene rule | PMID
rxn07479_c: (S)-2-Hydroxy-2-Phenylacetate:Acceptor 2-Oxidoreductase | FMN + (S)-Mandelate <=> FMNH2 + Benzoylformate | cytosol | 1.1.99.31 | bhm:D558_0941 | -
rxn01034_c: Benzoyl phosphate phosphohydrolase | Benzoyl phosphate + H2O => Phosphate + H+ + Benzoate | cytosol | 3.6.1.7 | pecq:AD017_30410 | -
rxn03969_c: vanillin:NAD oxidoreductase | Vanillin + H2O + NAD <=> Vanillate + NADH + 2 H+ | cytosol | 1.2.1.67 | phr:C6569_00880 | -
rxn03869_c: Acylamide aminohydrolase | Benzamide + H2O => NH3 + Benzoate | cytosol | 3.5.1.4 | lagg:B0E33_10030 or vei:Veis_0353 or paeq:R50912_07745 | -

Genes: bhm:D558_0941, pecq:AD017_30410, phr:C6569_00880, lagg:B0E33_10030, vei:Veis_0353, paeq:R50912_07745